Nostoc-punctiforme (paromita98/RECONSTRUCTION-OF-GENOME-SCALE-METABOLIC-MODEL): anteiso-branched-chain fatty acid biosynthesis
Organism: Nostoc punctiforme
71 reactions and 13 genes.

reaction | equation | compartment | EC | gene rule | PMID
L-Leucine:2-oxoglutarate aminotransferase | 2-Oxoglutarate + L-Leucine <-> L-Glutamate + 4MOP | cytosol | 2.6.1.42 | - | -
L-Valine:2-oxoglutarate aminotransferase | 2-Oxoglutarate + L-Valine <-> L-Glutamate + 3-Methyl-2-oxobutanoate | cytosol | 2.6.1.42 | - | -
L-Isoleucine:2-oxoglutarate aminotransferase | 2-Oxoglutarate + L-Isoleucine <-> L-Glutamate + 3MOP | cytosol | 2.6.1.42 | - | -
(S)-3-methyl-2-oxopentanoate:NAD+ 2-oxidoreductase (CoA-methylbutanoylating) | NAD + CoA + 3MOP -> CO2 + NADH + 2-Methylbutyryl-CoA | cytosol | 1.2.1.25 | NC_010628_1_4861945_4862910 | -
3-methyl-2-oxobutanoate:NAD+ oxidoreductase (CoA-mehtylpropanoylating) | NAD + CoA + 3-Methyl-2-oxobutanoate -> CO2 + NADH + Isobutyryl-CoA | cytosol | 1.2.1.25 | NC_010628_1_4861945_4862910 | -
4-methyl-2-oxopentanoate:NAD+ oxidoreductase (CoA-mehtylpropanoylating) | NAD + CoA + 4MOP -> CO2 + NADH + Isovaleryl-CoA | cytosol | 1.2.1.25 | NC_010628_1_4861945_4862910 | -
Dodecanoyl-[acyl-carrier protein]:malonyl-CoA C-acyltransferase(decarboxylating, oxoacyl- and enoyl-reducing) | H+ + NADH + (2E)-Dodecenoyl-[acp] -> NAD + Dodecanoyl-ACP | cytosol | 2.3.1.86 | NC_010628_1_2510879_2509419 or NC_010628_1_6814523_6813759 or NC_010628_1_7824676_7826193 | -
dodecanoyl-[acyl-carrier-protein]:malonyl-[acyl-carrier-protein] C-acyltransferase (decarboxylating) | H+ + Dodecanoyl-ACP + Malonyl-acyl-carrierprotein- -> CO2 + 3-oxotetradecanoyl-acp + ACP | cytosol | 2.3.1.179, 2.3.1.41 | NC_010628_1_144426_145388 or NC_010628_1_2510879_2509419 or NC_010628_1_2513882_2512920 or NC_010628_1_2515293_2514070 or NC_010628_1_4586763_4587887 or NC_010628_1_5668070_5666844 or NC_010628_1_7824676_7826193 | -
(3R)-3-Hydroxytetradecanoyl-[acyl-carrier-protein]:NADP+ oxidoreductase | NADP + HMA <-> H+ + NADPH + 3-oxotetradecanoyl-acp | cytosol | 2.3.1.86 | NC_010628_1_2510879_2509419 or NC_010628_1_2895651_2896391 or NC_010628_1_7824676_7826193 | -
Dodecanoyl-[acyl-carrier-protein] hydrolase | H2O + Dodecanoyl-ACP -> H+ + ACP + ddca | cytosol | 3.1.2.21 | NC_010628_1_1769438_1766838 or NC_010628_1_612403_610106 | -
(3R)-3-Hydroxybutanoyl-[acyl-carrier-protein] hydro-lyase | (R)-3-Hydroxybutanoyl-[acyl-carrier protein] -> H2O + But-2-enoyl-[acyl-carrier protein] | cytosol | 4.2.1.59, 4.2.1.58, 4.2.1.60, 4.2.1.61 | - | -
Butyryl-[acyl-carrier protein]:malonyl-CoA C-acyltransferase(decarboxylating, oxoacyl- and enoyl-reducing) | H+ + NADH + But-2-enoyl-[acyl-carrier protein] -> NAD + Butyryl-ACP | cytosol | 2.3.1.86 | NC_010628_1_2510879_2509419 or NC_010628_1_6814523_6813759 or NC_010628_1_7824676_7826193 | -
butyryl-[acyl-carrier protein]:malonyl-[acyl-carrier-protein] C-acyltransferase (decarboxylating) | H+ + Butyryl-ACP + Malonyl-acyl-carrierprotein- -> CO2 + 3-Oxohexanoyl-[acp] + ACP | cytosol | 2.3.1.179, 2.3.1.41 | NC_010628_1_144426_145388 or NC_010628_1_2510879_2509419 or NC_010628_1_2513882_2512920 or NC_010628_1_2515293_2514070 or NC_010628_1_4586763_4587887 or NC_010628_1_5668070_5666844 or NC_010628_1_7824676_7826193 | -
(3R)-3-Hydroxyhexanoyl-[acyl-carrier-protein]:NADP+ oxidoreductase | NADP + D-3-Hydroxyhexanoyl-[acp] <-> H+ + NADPH + 3-Oxohexanoyl-[acp] | cytosol | 2.3.1.86 | NC_010628_1_2510879_2509419 or NC_010628_1_2895651_2896391 or NC_010628_1_7824676_7826193 | -
Butyryl-[acyl-carrier protein]:malonyl-CoA C-acyltransferase(decarboxylating, oxoacyl- and enoyl-reducing and thioester-hydrolysing) | H+ + NADPH + But-2-enoyl-[acyl-carrier protein] -> NADP + Butyryl-ACP | cytosol | 1.3.1.39, 1.3.1.10 | NC_010628_1_6814532_6813771 | -
3-hydroxyacyl-[acyl-carrier-protein] dehydratase (n-C4:0) | (R)-3-Hydroxyacyl-[acyl-carrier protein] <-> H2O + But-2-enoyl-[acyl-carrier protein] | cytosol | 4.2.1.59, 4.2.1.58, 4.2.1.60, 4.2.1.61 | - | -
(3R)-3-Hydroxybutanoyl-[acyl-carrier-protein] hydro-lyase | D-3-Hydroxyhexanoyl-[acp] <-> H2O + (2E)-Hexenoyl-[acp] | cytosol | 2.3.1.86 | NC_010628_1_2510879_2509419 or NC_010628_1_7824676_7826193 | -
Hexanoyl-[acyl-carrier protein]:malonyl-CoA C-acyltransferase(decarboxylating, oxoacyl- and enoyl-reducing) | H+ + NADH + (2E)-Hexenoyl-[acp] -> NAD + Hexanoyl-ACP | cytosol | 2.3.1.86 | NC_010628_1_2510879_2509419 or NC_010628_1_6814523_6813759 or NC_010628_1_7824676_7826193 | -
hexanoyl-[acyl-carrier protein]:malonyl-[acyl-carrier-protein] C-acyltransferase (decarboxylating) | H+ + Hexanoyl-ACP + Malonyl-acyl-carrierprotein- -> CO2 + 3-oxooctanoyl-acp + ACP | cytosol | 2.3.1.179, 2.3.1.41 | NC_010628_1_144426_145388 or NC_010628_1_2510879_2509419 or NC_010628_1_2513882_2512920 or NC_010628_1_2515293_2514070 or NC_010628_1_4586763_4587887 or NC_010628_1_5668070_5666844 or NC_010628_1_7824676_7826193 | -
(3R)-3-Hydroxyoctanoyl-[acyl-carrier-protein]:NADP+ oxidoreductase | NADP + (R)-3-Hydroxyoctanoyl-[acyl-carrier protein] <-> H+ + NADPH + 3-oxooctanoyl-acp | cytosol | 2.3.1.86 | NC_010628_1_2510879_2509419 or NC_010628_1_2895651_2896391 or NC_010628_1_7824676_7826193 | -
Hexanoyl-[acyl-carrier protein]:oxoacyl- and enoyl-reducing and thioester-hydrolysing) | H+ + NADPH + (2E)-Hexenoyl-[acp] -> NADP + Hexanoyl-ACP | cytosol | 2.3.1.86, 2.3.1.85 | NC_010628_1_2510879_2509419 or NC_010628_1_6814532_6813771 or NC_010628_1_7824676_7826193 | -
(3R)-3-Hydroxypalmitoyl-[acyl-carrier-protein] hydro-lyase | R-3-hydroxypalmitoyl-acyl-carrierprotein- <-> H2O + (2E)-Hexadecenoyl-[acp] | cytosol | 2.3.1.86 | NC_010628_1_2510879_2509419 or NC_010628_1_7824676_7826193 | -
Hexadecanoyl-[acyl-carrier protein]:malonyl-CoA C-acyltransferase(decarboxylating, oxoacyl- and enoyl-reducing) | H+ + NADH + (2E)-Hexadecenoyl-[acp] -> NAD + hexadecanoyl-acp | cytosol | 2.3.1.86 | NC_010628_1_2510879_2509419 or NC_010628_1_6814523_6813759 or NC_010628_1_7824676_7826193 | -
Hexadecanoyl-[acyl-carrier protein:malonyl-CoA C-acyltransferase(decarboxylating, oxoacyl- and enoyl-reducing and thioester-hydrolysing) | H+ + NADPH + (2E)-Hexadecenoyl-[acp] -> NADP + hexadecanoyl-acp | cytosol | 2.3.1.86, 2.3.1.85 | NC_010628_1_2510879_2509419 or NC_010628_1_6814532_6813771 or NC_010628_1_7824676_7826193 | -
trans hexadecenoyl-[acp] reductase | H+ + NADH + (2E)-Hexadecenoyl-[acp] -> NAD + Palmitoyl-ACP | cytosol | 1.3.1.9 | NC_010628_1_6814523_6813759 | -
trans hexadecenoyl-[acp] reductase (NADPH, B-specific) | H+ + NADPH + (2E)-Hexadecenoyl-[acp] <-> NADP + Palmitoyl-ACP | cytosol | 1.3.1.39, 1.3.1.10 | NC_010628_1_6814532_6813771 | -
(3R)-3-Hydroxybutanoyl-[acyl-carrier-protein] hydro-lyase | (R)-3-Hydroxyoctanoyl-[acyl-carrier protein] -> H2O + (2E)-Octenoyl-[acp] | cytosol | 2.3.1.86 | NC_010628_1_2510879_2509419 or NC_010628_1_7824676_7826193 | -
Octanoyl-[acyl-carrier protein]:malonyl-CoA C-acyltransferase(decarboxylating, oxoacyl- and enoyl-reducing) | H+ + NADH + (2E)-Octenoyl-[acp] -> NAD + Octanoyl-ACP | cytosol | 2.3.1.86 | NC_010628_1_2510879_2509419 or NC_010628_1_6814523_6813759 or NC_010628_1_7824676_7826193 | -
Octanoyl-[acyl-carrier protein]:malonyl-[acyl-carrier-protein] C-acyltransferase (decarboxylating) | H+ + Octanoyl-ACP + Malonyl-acyl-carrierprotein- -> CO2 + 3-oxodecanoyl-acp + ACP | cytosol | 2.3.1.179, 2.3.1.41 | NC_010628_1_144426_145388 or NC_010628_1_2510879_2509419 or NC_010628_1_2513882_2512920 or NC_010628_1_2515293_2514070 or NC_010628_1_4586763_4587887 or NC_010628_1_5668070_5666844 or NC_010628_1_7824676_7826193 | -
(3R)-3-Hydroxydecanoyl-[acyl-carrier-protein]:NADP+ oxidoreductase | H+ + NADPH + 3-oxodecanoyl-acp -> NADP + (R)-3-Hydroxydecanoyl-[acyl-carrier protein] | cytosol | 2.3.1.86 | NC_010628_1_2510879_2509419 or NC_010628_1_2895651_2896391 or NC_010628_1_7824676_7826193 | -
(3R)-3-Hydroxybutanoyl-[acyl-carrier-protein] hydro-lyase | (R)-3-Hydroxydecanoyl-[acyl-carrier protein] <-> H2O + (2E)-Decenoyl-[acp] | cytosol | 2.3.1.86 | NC_010628_1_2510879_2509419 or NC_010628_1_7824676_7826193 | -
Decanoyl-[acyl-carrier protein]:malonyl-CoA C-acyltransferase(decarboxylating, oxoacyl- and enoyl-reducing) | H+ + NADH + (2E)-Decenoyl-[acp] -> NAD + Decanoyl-ACP | cytosol | 2.3.1.86 | NC_010628_1_2510879_2509419 or NC_010628_1_6814523_6813759 or NC_010628_1_7824676_7826193 | -
Decanoyl-[acyl-carrier protein]:malonyl-[acyl-carrier-protein] C-acyltransferase (decarboxylating) | H+ + Decanoyl-ACP + Malonyl-acyl-carrierprotein- -> CO2 + 3-oxododecanoyl-acp + ACP | cytosol | 2.3.1.179, 2.3.1.41 | NC_010628_1_144426_145388 or NC_010628_1_2510879_2509419 or NC_010628_1_2513882_2512920 or NC_010628_1_2515293_2514070 or NC_010628_1_4586763_4587887 or NC_010628_1_5668070_5666844 or NC_010628_1_7824676_7826193 | -
(3R)-3-Hydroxydodecanoyl-[acyl-carrier-protein]:NADP+ oxidoreductase | NADP + D-3-Hydroxydodecanoyl-[acp] <-> H+ + NADPH + 3-oxododecanoyl-acp | cytosol | 2.3.1.86 | NC_010628_1_2510879_2509419 or NC_010628_1_2895651_2896391 or NC_010628_1_7824676_7826193 | -
fatty-acyl-ACP hydrolase | H2O + Decanoyl-ACP -> H+ + ACP + Decanoate | cytosol | 3.1.2.14 | - | -
Decanoyl-[acyl-carrier protein]:malonyl-CoA C-acyltransferase(decarboxylating, oxoacyl- and enoyl-reducing and thioester-hydrolysing) | H+ + NADPH + (2E)-Decenoyl-[acp] -> NADP + Decanoyl-ACP | cytosol | 2.3.1.86, 2.3.1.85 | NC_010628_1_2510879_2509419 or NC_010628_1_6814532_6813771 or NC_010628_1_7824676_7826193 | -
fatty-acyl-ACP hydrolase | H2O + Octanoyl-ACP -> H+ + ACP + octanoate | cytosol | 3.1.2.14 | - | -
Octanoyl-[acyl-carrier protein]:malonyl-CoA C-acyltransferase(decarboxylating, oxoacyl- and enoyl-reducing and thioester-hydrolysing) | H+ + NADPH + (2E)-Octenoyl-[acp] -> NADP + Octanoyl-ACP | cytosol | 2.3.1.86, 2.3.1.85 | NC_010628_1_2510879_2509419 or NC_010628_1_6814532_6813771 or NC_010628_1_7824676_7826193 | -
(3R)-3-Hydroxypalmitoyl-[acyl-carrier-protein] hydro-lyase | HMA <-> H2O + (2E)-Tetradecenoyl-[acp] | cytosol | 2.3.1.86 | NC_010628_1_2510879_2509419 or NC_010628_1_7824676_7826193 | -
Tetradecanoyl-[acyl-carrier protein]:malonyl-CoA C-acyltransferase(decarboxylating, oxoacyl- and enoyl-reducing) | H+ + NADH + (2E)-Tetradecenoyl-[acp] -> NAD + Myristoyl-ACP | cytosol | 2.3.1.86 | NC_010628_1_2510879_2509419 or NC_010628_1_6814523_6813759 or NC_010628_1_7824676_7826193 | -
Tetradecanoyl-[acyl-carrier protein]:malonyl-[acyl-carrier-protein] C-acyltransferase (decarboxylating) | H+ + Myristoyl-ACP + Malonyl-acyl-carrierprotein- -> CO2 + 3-oxohexadecanoyl-acp + ACP | cytosol | 2.3.1.179, 2.3.1.41 | NC_010628_1_144426_145388 or NC_010628_1_2510879_2509419 or NC_010628_1_2513882_2512920 or NC_010628_1_2515293_2514070 or NC_010628_1_4586763_4587887 or NC_010628_1_5668070_5666844 or NC_010628_1_7824676_7826193 | -
(3R)-3-Hydroxypalmitoyl-[acyl-carrier-protein]:NADP+ oxidoreductase | NADP + R-3-hydroxypalmitoyl-acyl-carrierprotein- <-> H+ + NADPH + 3-oxohexadecanoyl-acp | cytosol | 2.3.1.86 | NC_010628_1_2510879_2509419 or NC_010628_1_2895651_2896391 or NC_010628_1_7824676_7826193 | -
fatty-acyl-ACP hydrolase | H2O + Myristoyl-ACP -> H+ + ACP + Myristic acid | cytosol | 3.1.2.14 | - | -
Tetradecanoyl-[acyl-carrier protein]:malonyl-CoA C-acyltransferase(decarboxylating, oxoacyl- and enoyl-reducing and thioester-hydrolysing) | H+ + NADPH + (2E)-Tetradecenoyl-[acp] -> NADP + Myristoyl-ACP | cytosol | 2.3.1.86, 2.3.1.85 | NC_010628_1_2510879_2509419 or NC_010628_1_6814532_6813771 or NC_010628_1_7824676_7826193 | -
(3R)-3-Hydroxybutanoyl-[acyl-carrier protein]:NADP+ oxidoreductase | NADP + (R)-3-Hydroxybutanoyl-[acyl-carrier protein] <-> H+ + NADPH + Acetoacetyl-ACP | cytosol | 2.3.1.86 | NC_010628_1_2510879_2509419 or NC_010628_1_2895651_2896391 or NC_010628_1_7824676_7826193 | -
Acyl-[acyl-carrier-protein]:malonyl-[acyl-carrier-protein] C-acyltransferase (decarboxylating) | H+ + Malonyl-acyl-carrierprotein- + Acetyl-ACP -> CO2 + Acetoacetyl-ACP + ACP | cytosol | 2.3.1.179, 2.3.1.41 | NC_010628_1_144426_145388 or NC_010628_1_2510879_2509419 or NC_010628_1_2513882_2512920 or NC_010628_1_2515293_2514070 or NC_010628_1_4586763_4587887 or NC_010628_1_5668070_5666844 or NC_010628_1_7824676_7826193 | -
Dodecanoyl-[acyl-carrier protein]: malonyl-CoA C-acyltransferase(decarboxylating, oxoacyl- and enoyl-reducing and thioester-hydrolysing) | H+ + NADPH + (2E)-Dodecenoyl-[acp] -> NADP + Dodecanoyl-ACP | cytosol | 2.3.1.86, 2.3.1.85 | NC_010628_1_2510879_2509419 or NC_010628_1_6814532_6813771 or NC_010628_1_7824676_7826193 | -
acyl-[acyl-carrier-protein]:NAD+ oxidoreductase | H+ + NADH + trans-2,3-Dehydroacyl-[acyl-carrier protein] -> NAD + Acyl-[acyl-carrier protein] | cytosol | 1.3.1.9 | NC_010628_1_6814523_6813759 | -
Acyl-[acyl-carrier protein]:NADP+ oxidoreductase (A-specific) | H+ + NADPH + trans-2,3-Dehydroacyl-[acyl-carrier protein] -> NADP + Acyl-[acyl-carrier protein] | cytosol | 1.3.1.39, 1.3.1.10 | NC_010628_1_6814532_6813771 | -
(3R)-3-Hydroxypalmitoyl-[acyl-carrier protein] hydro-lyase | R-3-hydroxypalmitoyl-acyl-carrierprotein- <-> H2O + 2-Hexadecenoyl-[acyl-carrier protein] | cytosol | 4.2.1.59, 4.2.1.58, 4.2.1.60, 4.2.1.61 | - | -
rxn07579 | H+ + NADH + (2E)-Octadecenoyl-[acp] -> NAD + Stearoyl-[acyl-carrier protein] | cytosol | 1.3.1.9 | NC_010628_1_6814523_6813759 | -
RXN-9548 | H2O + Stearoyl-[acyl-carrier protein] -> H+ + ACP + ocdca | cytosol | 3.1.2.14 | - | -
3-oxoacyl-[acyl-carrier-protein] reductase (n-C12:1) | H+ + NADPH + 3-oxo-cis-dodec-5-enoyl-[acyl-carrier protein] <-> NADP + (R)-3-hydroxy-cis-dodec-5-enoyl-[acyl-carrier protein] | cytosol | 1.1.1.100 | NC_010628_1_2895651_2896391 | -
3-hydroxyacyl-[acyl-carrier-protein] dehydratase (n-C12:1) | (R)-3-hydroxy-cis-dodec-5-enoyl-[acyl-carrier protein] -> H2O + trans-3-cis-5-dodecenoyl-[acyl-carrier protein] | cytosol | 4.2.1.59, 4.2.1.58, 4.2.1.60, 4.2.1.61 | - | -
enoyl-[acyl-carrier-protein] reductase (NADH) (n-C12:1) | H+ + NADH + trans-3-cis-5-dodecenoyl-[acyl-carrier protein] <-> NAD + cis-dodec-5-enoyl-[acyl-carrier protein] | cytosol | 1.3.1.9 | NC_010628_1_6814523_6813759 | -
enoyl-[acyl-carrier-protein] reductase (NADPH) (n-C12:1) | H+ + NADPH + trans-3-cis-5-dodecenoyl-[acyl-carrier protein] <-> NADP + cis-dodec-5-enoyl-[acyl-carrier protein] | cytosol | 1.3.1.39, 1.3.1.10 | NC_010628_1_6814532_6813771 | -
3-oxoacyl-[acyl-carrier-protein] reductase (n-C14:1) | H+ + NADPH + 3-oxo-cis-myristol-7-eoyl-[acyl-carrier protein] <-> NADP + (R)-3-hydroxy-cis-myristol-7-eoyl-[acyl-carrier protein] | cytosol | 1.1.1.100 | NC_010628_1_2895651_2896391 | -
3-hydroxyacyl-[acyl-carrier-protein] dehydratase (n-C14:1) | (R)-3-hydroxy-cis-myristol-7-eoyl-[acyl-carrier protein] -> H2O + trans-3-cis-7-myristoleoyl-[acyl-carrier protein] | cytosol | 4.2.1.59, 4.2.1.58, 4.2.1.60, 4.2.1.61 | - | -
enoyl-[acyl-carrier-protein] reductase (NADH) (n-C14:1) | H+ + NADH + trans-3-cis-7-myristoleoyl-[acyl-carrier protein] <-> NAD + Tetradecenoyl-ACP | cytosol | 1.3.1.9 | NC_010628_1_6814523_6813759 | -
enoyl-[acyl-carrier-protein] reductase (NADPH) (n-C14:1) | H+ + NADPH + trans-3-cis-7-myristoleoyl-[acyl-carrier protein] <-> NADP + Tetradecenoyl-ACP | cytosol | 1.3.1.39, 1.3.1.10 | NC_010628_1_6814532_6813771 | -
3-oxoacyl-[acyl-carrier-protein] reductase (n-C16:1) | H+ + NADPH + 3-oxo-cis-palm-9-eoyl-[acyl-carrier protein] <-> NADP + (R)-3-hydroxy-cis-palm-9-eoyl-[acyl-carrier protein] | cytosol | 1.1.1.100 | NC_010628_1_2895651_2896391 | -
3-hydroxyacyl-[acyl-carrier-protein] dehydratase (n-C16:1) | (R)-3-hydroxy-cis-palm-9-eoyl-[acyl-carrier protein] -> H2O + trans-3-cis-9-palmitoleoyl-[acyl-carrier protein] | cytosol | 4.2.1.59, 4.2.1.58, 4.2.1.60, 4.2.1.61 | - | -
enoyl-[acyl-carrier-protein] reductase (NADH) (n-C16:1) | H+ + NADH + trans-3-cis-9-palmitoleoyl-[acyl-carrier protein] <-> NAD + Hexadecenoyl-ACP | cytosol | 1.3.1.9 | NC_010628_1_6814523_6813759 | -
enoyl-[acyl-carrier-protein] reductase (NADPH) (n-C16:1) | H+ + NADPH + trans-3-cis-9-palmitoleoyl-[acyl-carrier protein] <-> NADP + Hexadecenoyl-ACP | cytosol | 1.3.1.39, 1.3.1.10 | NC_010628_1_6814532_6813771 | -
3-oxoacyl-[acyl-carrier-protein] reductase (n-C18:0) | H+ + NADPH + 3-Oxooctadecanoyl-[acyl-carrier protein] <-> NADP + R-3-Hydroxyoctadecanoyl-acyl-carrierprotein- | cytosol | 1.1.1.100 | NC_010628_1_2895651_2896391 | -
3-hydroxyacyl-[acyl-carrier-protein] dehydratase (n-C18:0) | R-3-Hydroxyoctadecanoyl-acyl-carrierprotein- -> H2O + trans-octadec-2-enoyl-[acyl-carrier protein] | cytosol | 4.2.1.59, 4.2.1.58, 4.2.1.60, 4.2.1.61 | - | -
3-oxoacyl-[acyl-carrier-protein] reductase (n-C18:1) | H+ + NADPH + 3-oxo-cis-vacc-11-enoyl-[acyl-carrier protein] <-> NADP + (R)-3-hydroxy-cis-vacc-11-enoyl-[acyl-carrier protein] | cytosol | 1.1.1.100 | NC_010628_1_2895651_2896391 | -
3-hydroxyacyl-[acyl-carrier-protein] dehydratase (n-C18:1) | (R)-3-hydroxy-cis-vacc-11-enoyl-[acyl-carrier protein] -> H2O + trans-3-cis-11-vacceoyl-[acyl-carrier protein] | cytosol | 4.2.1.59, 4.2.1.58, 4.2.1.60, 4.2.1.61 | - | -
enoyl-[acyl-carrier-protein] reductase (NADH) (n-C18:1) | H+ + NADH + trans-3-cis-11-vacceoyl-[acyl-carrier protein] <-> NAD + Octadecenoyl-ACP | cytosol | 1.3.1.9 | NC_010628_1_6814523_6813759 | -
enoyl-[acyl-carrier-protein] reductase (NADPH) (n-C18:1) | H+ + NADPH + trans-3-cis-11-vacceoyl-[acyl-carrier protein] <-> NADP + Octadecenoyl-ACP | cytosol | 1.3.1.39, 1.3.1.10 | NC_010628_1_6814532_6813771 | -
fatty-acyl-ACP hydrolase | H2O + Octadecanoyl-ACP -> H+ + ACP + ocdca | cytosol | 3.1.2.14 | - | -

Genes: NC_010628_1_4861945_4862910, NC_010628_1_2510879_2509419, NC_010628_1_6814523_6813759, NC_010628_1_7824676_7826193, NC_010628_1_2895651_2896391, NC_010628_1_144426_145388, NC_010628_1_2513882_2512920, NC_010628_1_2515293_2514070, NC_010628_1_4586763_4587887, NC_010628_1_5668070_5666844, NC_010628_1_6814532_6813771, NC_010628_1_1769438_1766838, NC_010628_1_612403_610106